D-Arginine and D-ornithine metabolism in Staphylococcus aureus subsp. aureus JH9
Subsystem of 359786.13 (emmamglass/PATHGENN), a genome-scale metabolic model of Staphylococcus aureus subsp. aureus JH9. It holds 3 reactions and 2 genes.
The model file names no subsystems; reactions are grouped by the subsystem or pathway that their identifiers have in BiGG, VMH, KEGG or MetaCyc, so a group may be only a fragment of its pathway.
Gene identifiers with a prefix, such as sau:SA1571, appear to be sequence matches in KEGG and can belong to other species.

reaction | equation | compartment | EC | gene rule | PMID
D-Arginine:2-oxoglutarate aminotransferase | D-Arginine + 2-Oxo acid <-> 2-Oxo-5-guanidinopentanoate + D-Amino acid | cytosol | 2.6.1.21 | sau:SA1571 | -
D-Ornithine:2-oxoglutarate aminotransferase | D-Ornithine + 2-Oxo acid <-> 2-Oxo-5-aminovalerate + D-Amino acid | cytosol | 2.6.1.21 | sau:SA1571 | -
Ornithine Racemase | Ornithine <-> D-Ornithine | cytosol | 5.1.1.10, 5.1.1.12, 5.1.1.9 | sau:SA1980 | -

Genes: sau:SA1571, sau:SA1980